Organism: Rattus norvegicus
Category: Metabolic

## Summary
A triglyceride (TG, triacylglycerol, TAG, or triacylglyceride) is an ester derived from glycerol and three fatty acids. Triglycerides are the main constituents of body fat in humans and other animals, as well as vegetable fat. They are also present in the blood to enable the bidirectional transference of adipose fat and blood glucose from the liver, and are a major component of human skin oils (Wikipedia). De novo biosynthesis of triglycerides is also known as the phosphatidic acid pathway, and it is mainly associated with the liver and adipose tissue. All membrane-localized enzymes are coloured dark green in the image. First, dihydroxyacetone phosphate (or glycerone phosphate) from glycolysis is used by the cytosolic enzyme glycerol-3-phosphate dehydrogenase [NAD(+)] to synthesize sn-glycerol 3-phosphate. Second, the mitochondrial outer membrane enzyme glycerol-3-phosphate acyltransferase esterifies an acyl-group to the sn-1 position of sn-glycerol 3-phosphate to form 1-acyl-sn-glycerol 3-phosphate (lysophosphatidic acid or LPA). The next three steps are localized to the endoplasmic reticulum membrane. The enzyme 1-acyl-sn-glycerol-3-phosphate acyltransferase converts LPA into phosphatidic acid (1,2-diacyl-sn-glycerol 3-phosphate) by esterifying an acyl-group to the sn-2 position of the glycerol backbone. Next, magnesium-dependent phosphatidate phosphatase catalyzes the conversion of phosphatidic acid into diacylglycerol. Last, the enzyme diacylglycerol O-acyltransferase synthesizes triacylglycerol from diacylglycerol and a fatty acyl-CoA.

## Steps
1. NADH + Dihydroxyacetone phosphate + Hydrogen Ion => NAD + Glycerol 3-phosphate; catalyst: Glycerol-3-phosphate dehydrogenase [NAD(+)], cytoplasmic (Gpd1l)
2. Isodocosanoyl-CoA + Glycerol 3-phosphate => Coenzyme A + LPA(i-22:0/0:0); catalyst: Glycerol-3-phosphate acyltransferase 2, mitochondrial (Gpat2)
3. Transport: LPA(i-22:0/0:0) [Mitochondrial Outer Membrane] => LPA(i-22:0/0:0) [Endoplasmic Reticulum Membrane]
4. LPA(i-22:0/0:0) + Isodocosanoyl-CoA => Coenzyme A + PA(i-22:0/i-22:0); catalyst: 1-acylglycerol-3-phosphate O-acyltransferase 1
5. Water + PA(i-22:0/i-22:0) => DG(i-22:0/i-22:0/0:0) + Phosphate; catalyst: Lipin 2
6. DG(i-22:0/i-22:0/0:0) + Isooctadecanoyl-CoA => Coenzyme A + TG(i-22:0/i-22:0/i-18:0); catalyst: Diacylglycerol O-acyltransferase (Dgat1)

## Linked pathways
Glycolysis via Dihydroxyacetone phosphate

## Proteins
Glycerol-3-phosphate dehydrogenase [NAD(+)] (Gpd1l, D3ZAP9); Glycerol-3-phosphate acyltransferase 2, mitochondrial (Gpat2, D3ZI76); 1-acylglycerol-3-phosphate O-acyltransferase 1; Lipin 2; Diacylglycerol O-acyltransferase 1 (Dgat1, Q9ERM3)

## Metabolites
Coenzyme A; DG(i-22:0/i-22:0/0:0); Dihydroxyacetone phosphate; Glycerol 3-phosphate; Hydrogen Ion; Isodocosanoyl-CoA; Isooctadecanoyl-CoA; LPA(i-22:0/0:0); NAD; NADH; PA(i-22:0/i-22:0); Phosphate; TG(i-22:0/i-22:0/i-18:0); Water

Pathway: De Novo Triacylglycerol Biosynthesis TG(i-22:0/i-22:0/i-18:0) (SMP0107967, PW109008)